Fatty acid biosynthesis in Bifidobacterium subtile
Subsystem of 77635.0 (lanl/friendlyNets), a genome-scale metabolic model of Bifidobacterium subtile. It holds 24 reactions and 6 genes.
The model file names no subsystems; reactions are grouped by the subsystem or pathway that their identifiers have in BiGG, VMH, KEGG or MetaCyc, so a group may be only a fragment of its pathway.

reaction | equation | compartment | EC | gene rule | PMID
Butyryl-[acyl-carrier protein]:malonyl-CoA C-acyltransferase(decarboxylating, oxoacyl- and enoyl-reducing and thioester-hydrolysing) | But-2-enoyl-[acyl-carrier protein] + NADPH + 2 H+ => Butyryl-ACP + NADP | cytosol | 1.3.1.10 | QOL36052.1 | -
butyryl-[acyl-carrier protein]:malonyl-[acyl-carrier-protein] C-acyltransferase (decarboxylating) | Malonyl-acyl-carrierprotein- + Butyryl-ACP => 3-Oxohexanoyl-[acp] + CO2 + ACP | cytosol | 2.3.1.179, 2.3.1.180, 2.3.1.41 | QOL36052.1 | -
(3R)-3-Hydroxyhexanoyl-[acyl-carrier-protein]:NADP+ oxidoreductase | D-3-Hydroxyhexanoyl-[acp] + NADP <=> NADPH + 3-Oxohexanoyl-[acp] | cytosol | 1.1.1.100, 2.3.1.85, 2.3.1.86 | QOL36052.1 | -
acetyl-CoA:[acyl-carrier-protein] S-acetyltransferase | Acetyl-CoA + ACP <=> CoA + Acetyl-ACP | cytosol | 2.3.1.179, 2.3.1.180, 2.3.1.38 | QOL36052.1 | -
Acyl-[acyl-carrier-protein]:malonyl-[acyl-carrier-protein] C-acyltransferase (decarboxylating) | Acetyl-ACP + Malonyl-acyl-carrierprotein- => Acetoacetyl-ACP + CO2 + ACP | cytosol | 2.3.1.179, 2.3.1.180, 2.3.1.41 | QOL36052.1 | -
(3R)-3-Hydroxybutanoyl-[acyl-carrier protein]:NADP+ oxidoreductase | (R)-3-Hydroxybutanoyl-[acyl-carrier protein] + NADP <=> NADPH + Acetoacetyl-ACP | cytosol | 1.1.1.100, 2.3.1.85, 2.3.1.86 | QOL36052.1 | -
Tetradecanoyl-[acyl-carrier protein]:malonyl-CoA C-acyltransferase(decarboxylating, oxoacyl- and enoyl-reducing and thioester-hydrolysing) | (2E)-Tetradecenoyl-[acp] + NADPH + 2 H+ => NADP + Myristoyl-ACP | cytosol | 1.3.1.10, 2.3.1.85 | QOL36052.1 | -
Tetradecanoyl-[acyl-carrier protein]:malonyl-[acyl-carrier-protein] C-acyltransferase (decarboxylating) | Myristoyl-ACP + Malonyl-acyl-carrierprotein- => CO2 + 3-oxohexadecanoyl-acp + ACP | cytosol | 2.3.1.179, 2.3.1.180, 2.3.1.41 | QOL36052.1 | -
(3R)-3-Hydroxypalmitoyl-[acyl-carrier-protein]:NADP+ oxidoreductase | R-3-hydroxypalmitoyl-acyl-carrierprotein- + NADP <=> 3-oxohexadecanoyl-acp + NADPH | cytosol | 1.1.1.100, 2.3.1.85, 2.3.1.86 | QOL36052.1 | -
(3R)-3-Hydroxydodecanoyl-[acyl-carrier-protein]:NADP+ oxidoreductase | D-3-Hydroxydodecanoyl-[acp] + NADP <=> NADPH + 3-oxododecanoyl-acp | cytosol | 1.1.1.100, 2.3.1.85, 2.3.1.86 | QOL36052.1 | -
Decanoyl-[acyl-carrier protein]:malonyl-CoA C-acyltransferase(decarboxylating, oxoacyl- and enoyl-reducing and thioester-hydrolysing) | (2E)-Decenoyl-[acp] + NADPH + 2 H+ => NADP + Decanoyl-ACP | cytosol | 1.3.1.10, 2.3.1.85 | QOL36052.1 | -
Decanoyl-[acyl-carrier protein]:malonyl-[acyl-carrier-protein] C-acyltransferase (decarboxylating) | Decanoyl-ACP + Malonyl-acyl-carrierprotein- => 3-oxododecanoyl-acp + CO2 + ACP | cytosol | 2.3.1.179, 2.3.1.180, 2.3.1.41 | QOL36052.1 | -
(3R)-3-Hydroxydecanoyl-[acyl-carrier-protein]:NADP+ oxidoreductase | (R)-3-Hydroxydecanoyl-[acyl-carrier protein] + NADP <=> 3-oxodecanoyl-acp + NADPH + H+ | cytosol | 1.1.1.100, 2.3.1.85, 2.3.1.86 | QOL36052.1 | -
Hexanoyl-[acyl-carrier protein]:oxoacyl- and enoyl-reducing and thioester-hydrolysing) | (2E)-Hexenoyl-[acp] + NADPH + H+ => NADP + Hexanoyl-ACP | cytosol | 1.3.1.10, 1.3.1.39, 2.3.1.85 | QOL36052.1 | -
hexanoyl-[acyl-carrier protein]:malonyl-[acyl-carrier-protein] C-acyltransferase (decarboxylating) | Hexanoyl-ACP + H+ + Malonyl-acyl-carrierprotein- => 3-oxooctanoyl-acp + CO2 + ACP | cytosol | 2.3.1.179, 2.3.1.180, 2.3.1.41 | QOL36052.1 | -
(3R)-3-Hydroxyoctanoyl-[acyl-carrier-protein]:NADP+ oxidoreductase | (R)-3-Hydroxyoctanoyl-[acyl-carrier protein] + NADP <=> NADPH + H+ + 3-oxooctanoyl-acp | cytosol | 1.1.1.100, 2.3.1.85, 2.3.1.86 | QOL36052.1 | -
Palmitate:CoA ligase (AMP-forming) | ATP + CoA + Palmitate => Palmitoyl-CoA + PPi + AMP + H+ | cytosol | 6.2.1.3 | QOL37553.1 or QOL35550.1 or QOL37261.1 or QOL37539.1 | -
(3R)-3-Hydroxytetradecanoyl-[acyl-carrier-protein]:NADP+ oxidoreductase | HMA + NADP <=> NADPH + 3-oxotetradecanoyl-acp | cytosol | 1.1.1.100, 2.3.1.85, 2.3.1.86 | QOL36052.1 | -
Hexadecanoyl-[acyl-carrier protein:malonyl-CoA C-acyltransferase(decarboxylating, oxoacyl- and enoyl-reducing and thioester-hydrolysing) | (2E)-Hexadecenoyl-[acp] + NADPH + H+ => NADP + hexadecanoyl-acp | cytosol | 1.3.1.10, 2.3.1.85 | QOL36052.1 | -
Acetyl-CoA:carbon-dioxide ligase (ADP-forming) | ATP + Acetyl-CoA + H2CO3 => ADP + Phosphate + H+ + Malonyl-CoA | cytosol | 6.4.1.2 | QOL36053.1 or QOL36053.1 | -
Dodecanoyl-[acyl-carrier protein]: malonyl-CoA C-acyltransferase(decarboxylating, oxoacyl- and enoyl-reducing and thioester-hydrolysing) | (2E)-Dodecenoyl-[acp] + NADPH + 2 H+ => NADP + Dodecanoyl-ACP | cytosol | 1.3.1.10, 1.3.1.39, 2.3.1.85 | QOL36052.1 | -
dodecanoyl-[acyl-carrier-protein]:malonyl-[acyl-carrier-protein] C-acyltransferase (decarboxylating) | Dodecanoyl-ACP + Malonyl-acyl-carrierprotein- => 3-oxotetradecanoyl-acp + CO2 + ACP | cytosol | 2.3.1.179, 2.3.1.180, 2.3.1.41 | QOL36052.1 | -
Octanoyl-[acyl-carrier protein]:malonyl-CoA C-acyltransferase(decarboxylating, oxoacyl- and enoyl-reducing and thioester-hydrolysing) | (2E)-Octenoyl-[acp] + NADPH + H+ => Octanoyl-ACP + NADP | cytosol | 1.3.1.10, 1.3.1.39, 2.3.1.85 | QOL36052.1 | -
Octanoyl-[acyl-carrier protein]:malonyl-[acyl-carrier-protein] C-acyltransferase (decarboxylating) | Octanoyl-ACP + Malonyl-acyl-carrierprotein- => CO2 + 3-oxodecanoyl-acp + ACP | cytosol | 2.3.1.179, 2.3.1.180, 2.3.1.41 | QOL36052.1 | -

Genes: QOL36052.1, QOL37553.1, QOL35550.1, QOL37261.1, QOL37539.1, QOL36053.1